1403336.3 (emmamglass/Bacterial_Pathogens_GENRE_Database): Lysine biosynthesis
Organism: Porphyromonas gingivalis AJW4
9 reactions and 11 genes.
The model file names no subsystems; reactions are grouped by the subsystem or pathway that their identifiers have in BiGG, VMH, KEGG or MetaCyc, so a group may be only a fragment of its pathway.
Gene identifiers with a prefix, such as sda:GGS_0373, appear to be sequence matches in KEGG and can belong to other species.

1. N-Succinyl-LL-2,6-diaminoheptanedioate amidohydrolase (rxn01973_c), EC 3.5.1.18
   N-Succinyl-L-2,6-diaminopimelate + H2O <-> Succinate + LL-2,6-Diaminopimelate  (cytosol)
   Genes: sda:GGS_0373

2. DAP-decarboxylase (rxn27788_c), EC 4.1.1.20
   meso-2,6-Diaminopimelate + H+ -> L-Lysine + CO2  (cytosol)
   Genes: pgi:PG_2188

3. N6-(L-1,3-Dicarboxypropyl)-L-Lysine:Nad+ Oxidoreductase (L-Lysine-Forming) (rxn00510_c), EC 1.5.1.7
   Saccharopine + H2O + NAD <-> NADH + 2-Oxoglutarate + L-Lysine + H+  (cytosol)
   Genes: pgt:PGTDC60_1802

4. 2-Aminoadipic Aminotransferase (rxn17384_c), EC 2.6.1.39
   L-2-Aminoadipate + 2-Oxoglutarate <-> 2-Oxoadipate + L-Glutamate  (cytosol)
   Genes: has:Halsa_2304

5. (S)-2,3,4,5-tetrahydropyridine-2,6-dicarboxylate:NAD(P)+ oxidoreductase (rxn27816_c), EC 1.3.1.26
   tetrahydrodipicolinate + NAD <-> Dihydrodipicolinate + NADH + H+  (cytosol)
   Genes: pgi:PG_2002

6. (S)-2,3,4,5-tetrahydropyridine-2,6-dicarboxylate:NAD(P)+ oxidoreductase (rxn27815_c), EC 1.3.1.26
   NADP + tetrahydrodipicolinate <-> NADPH + H+ + Dihydrodipicolinate  (cytosol)
   Genes: pgi:PG_2002

7. meso-2,6-diaminoheptanedioate:NADP+ oxidoreductase (deaminating) (rxn01991_c), EC 1.4.1.16
   H2O + NADP + meso-2,6-Diaminopimelate <-> L-2-Amino-6-oxopimelate + NADPH + NH3 + H+  (cytosol)
   Genes: pgi:PG_0806

8. Udp-N-Acetylmuramoyl-L-Alanyl-D-Glutamate:(L)-Meso-2,6-Diaminoheptanedioate Gamma-Ligase (Adp-Forming) (rxn02011_c), EC 6.3.2.13
   UDP-N-acetylmuramoyl-L-alanyl-D-glutamate + ATP + meso-2,6-Diaminopimelate -> UDP-N-acetylmuramoyl-L-alanyl-D-gamma-glutamyl-meso-2-6-diaminopimelate + ADP + Phosphate + H+  (cytosol)
   Genes: smur:BWP33_05770 or pgi:PG_0576

9. UDP-N-acetylmuramoyl-L-alanyl-D-glutamyl-meso-2,6-diaminopimeloyl-D-alanyl-D-alanine synthetase (rxn13914_c), EC 6.3.2.10, 6.3.2.15
   Ala-Ala + UDP-N-acetylmuramoyl-L-alanyl-D-gamma-glutamyl-meso-2-6-diaminopimelate + ATP <-> UDP-N-acetylmuramoyl-L-alanyl-D-glutamyl-6-carboxy-L-lysyl-D-alanyl- D-alanine + ADP + Phosphate + H+  (cytosol)
   Genes: pgt:PGTDC60_1102 or hmo:HM1_1592 or net:Neut_0908